Reactions with no subsystem in an organism or community that the file does not name (part 3 of 3)
Subsystem of S92_minglc_871_04-11-2021 (andreas-wagner-uzh/community-assembly-2022), a genome-scale metabolic model of an organism or community that the file does not name. It holds 741 reactions.

470. 2-Aminobut-2-enoate aminohydrolase (spontaneous) (R08637)
   H2O + 2-Aminobut-2-enoate <-> NH3 + 2-Oxobutyrate  (cytosol)

471. (S)-2-Aceto-2-hydroxybutanoate pyruvate-lyase (carboxylating) (R04673)
   2-Oxobutyrate + 2-Hydroxyethyl-ThPP -> TPP + 2ahbut  (cytosol)

472. ijo1366_ECOLI_123_KARA2
   NADPH + H+ + 2ahbut <-> NADP + 23dhmp  (cytosol)

473. ijo1366_ECOLI_71_DHAD2
   23dhmp -> H2O + 3mop  (cytosol)

474. ijo1366_ECOLI_646_DASYN180
   CTP + H+ + 1,2-dioctadecanoyl-sn-glycerol 3-phosphate -> PPi + CDP-1,2-dioctadecanoylglycerol  (cytosol)

475. ijo1366_ECOLI_605_PGSA180
   Glycerol-3-phosphate + CDP-1,2-dioctadecanoylglycerol -> CMP + H+ + Phosphatidylglycerophosphate (dioctadecanoyl, n-C18:0)  (cytosol)

476. ijo1366_ECOLI_1000_PGPP180
   H2O + Phosphatidylglycerophosphate (dioctadecanoyl, n-C18:0) -> Phosphate + Phosphatidylglycerol (dioctadecanoyl, n-C18:0)  (cytosol)

477. ijo1366_ECOLI_607_PSSA180
   L-Serine + CDP-1,2-dioctadecanoylglycerol -> CMP + H+ + Phosphatidylserine (dioctadecanoyl, n-C18:0)  (cytosol)

478. ijo1366_ECOLI_649_NTPP4
   H2O + CTP -> PPi + CMP + H+  (cytosol)

479. ijo1366_ECOLI_641_DASYN120
   CTP + H+ + 1,2-didodecanoyl-sn-glycerol 3-phosphate -> PPi + CDP-1,2-didodecanoylglycerol  (cytosol)

480. ijo1366_ECOLI_647_DASYN181
   CTP + H+ + 1,2-dioctadec-11-enoyl-sn-glycerol 3-phosphate -> PPi + CDP-1,2-dioctadec-11-enoylglycerol  (cytosol)

481. ijo1366_ECOLI_604_PSSA181
   L-Serine + CDP-1,2-dioctadec-11-enoylglycerol -> CMP + H+ + Phosphatidylserine (dioctadec-11-enoyl, n-C18:1)  (cytosol)

482. ijo1366_ECOLI_931_PSD181
   H+ + Phosphatidylserine (dioctadec-11-enoyl, n-C18:1) -> CO2 + Phosphatidylethanolamine (dioctadec-11-enoyl, n-C18:1)  (cytosol)

483. ijo1366_ECOLI_451_NDPK3
   ATP + cdp <-> ADP + CTP  (cytosol)

484. ijo1366_ECOLI_156_MEPCT
   CTP + H+ + 2me4p -> PPi + 4c2me  (cytosol)

485. ijo1366_ECOLI_252_CDPMEK
   ATP + 4c2me -> 2-phospho-4-(cytidine 5'-diphospho)-2-C-methyl-D-erythritol + ADP + H+  (cytosol)

486. ijo1366_ECOLI_171_MECDPS
   2-phospho-4-(cytidine 5'-diphospho)-2-C-methyl-D-erythritol -> CMP + 2mecdp  (cytosol)

487. ECOLI_157_MECDPDH2
   NADH + 2mecdp -> H2O + NAD + h2mb4p  (cytosol)

488. ijo1366_ECOLI_872_IPDPS
   NADH + H+ + h2mb4p -> H2O + NAD + ipdp  (cytosol)

489. ECOLI_768_UDCPDPS
   8 ipdp + Farnesyldiphosphate -> 8 PPi + C03543  (cytosol)

490. ECOLI_1031_UDCPDP
   H2O + C03543 -> Phosphate + H+ + Undecaprenylphosphate  (cytosol)

491. ijo1366_ECOLI_1160_UPLA4FNT
   Undecaprenylphosphate + Uridine 5''-diphospho-{beta}-4-deoxy-4-formamido-L-arabinose -> udp + Undecaprenyl phosphate-4-amino-4-formyl-L-arabinose  (cytosol)

492. ijo1366_ECOLI_1032_UPLA4FNF
   H2O + Undecaprenyl phosphate-4-amino-4-formyl-L-arabinose -> for + Undecaprenyl phosphate-4-amino-4-deoxy-L-arabinose  (cytosol)

493. PPTT (R05613)
   ipdp + pendp -> PPi + all-trans-Hexaprenyl diphosphate  (cytosol)

494. ijo1366_ECOLI_707_DMATT
   ipdp + dmpp -> PPi + Geranyldiphosphate  (cytosol)

495. ijo1366_ECOLI_767_OCTDPS
   5 ipdp + Farnesyldiphosphate -> 5 PPi + octdp  (cytosol)

496. ijo1366_ECOLI_255_HBZOPT
   4hbz + octdp -> PPi + 3ophb  (cytosol)

497. ijo1366_ECOLI_239_OPHBDC
   H+ + 3ophb -> CO2 + 2-Octaprenylphenol  (cytosol)

498. ijo1366_ECOLI_871_DMPPS
   NADH + H+ + h2mb4p -> H2O + NAD + dmpp  (cytosol)

499. ECOLI_640_RNTR3c
   CTP + flxr -> H2O + dCTP + flxso  (cytosol)

500. ijo1366_ECOLI_674_NTPP3
   H2O + dCTP -> PPi + H+ + dcmp  (cytosol)

501. ijo1366_ECOLI_468_CYTK2
   ATP + dcmp <-> ADP + dcdp  (cytosol)

502. Flavodoxin reductase (NADPH) (ijo1366_FLDR2)
   NADPH + 2 flxso -> NADP + H+ + 2 flxr  (cytosol)

503. Ribonucleoside-triphosphate reductase (GTP) (flavodoxin) (ijo1366_RNTR2c2)
   GTP + 2 H+ + 2 flxr -> H2O + dGTP + 2 flxso  (cytosol)

504. ECOLI_760_RNTR4c
   UTP + flxr -> H2O + dutp + flxso  (cytosol)

505. ijo1366_ECOLI_723_DUTPDP
   H2O + dutp -> PPi + H+ + dump  (cytosol)

506. ijo1366_ECOLI_720_NTD1
   H2O + dump -> Phosphate + Deoxyuridine  (cytosol)

507. ijo1366_ECOLI_498_GMPS2
   H2O + ATP + L-Glutamine + xmp -> PPi + AMP + L-Glutamate + 2 H+ + GMP  (cytosol)

508. ijo1366_ECOLI_818_GLUPRT
   H2O + L-Glutamine + PRPP -> PPi + L-Glutamate + 5-Phosphoribosylamine  (cytosol)

509. ijo1366_ECOLI_620_ADCS
   L-Glutamine + chor -> L-Glutamate + 4adcho  (cytosol)

510. ijo1366_ECOLI_249_ADCL
   4adcho -> Pyruvate + H+ + 4abz  (cytosol)

511. 4-Aminobenzoate carboxy-lyase (R01860)
   4abz <-> CO2 + Aniline  (cytosol)

512. 2-Aminobenzoate carboxy-lyase (R00990)
   anth <-> CO2 + Aniline  (cytosol)

513. ijo1366_ECOLI_729_IGPDH
   eig3p -> H2O + imacp  (cytosol)

514. ijo1366_ECOLI_73_ADSL2r
   25aics <-> fum + aicar  (cytosol)

515. ijo1366_ECOLI_414_ANPRT
   anth + PRPP -> PPi + pran  (cytosol)

516. ijo1366_ECOLI_1125_PRAIi
   pran -> 2cpr5p  (cytosol)

517. ijo1366_ECOLI_125_IGPS
   H+ + 2cpr5p -> H2O + CO2 + 3ig3p  (cytosol)

518. (S)-dihydroorotate:NADP+ oxidoreductase (R01866)
   NADP + dhor-S <-> NADPH + H+ + orot  (cytosol)

519. ijo1366_ECOLI_937_HISTP
   H2O + hisp -> Phosphate + histd  (cytosol)

520. ijo1366_ECOLI_938_HISTD
   H2O + 2 NAD + histd -> 2 NADH + 3 H+ + L-Histidine  (cytosol)

521. ijo1366_ECOLI_795_PGAMT
   gam1p <-> gam6p  (cytosol)

522. ijo1366_ECOLI_796_G6PDA
   H2O + gam6p -> D-fructose-6-phosphate + NH3  (cytosol)

523. ijo1366_ECOLI_1098_M1PD
   NAD + mnl1p <-> NADH + H+ + D-fructose-6-phosphate  (cytosol)

524. hexadecanal:NAD+ oxidoreductase (CoA-acylating) (R01277)
   NAD + CoA + Hexadecanal <-> NADH + H+ + Palmitoyl-CoA  (cytosol)

525. ijo1366_ECOLI_515_GSPMDS
   ATP + GSH + Spermidine -> ADP + Phosphate + H+ + Glutathionylspermidine  (cytosol)

526. 3-Oxo-pimeloyl-[ACP] methyl ester reductase (ijo1366_OPMEACPR)
   NADPH + H+ + 3-Oxo-pimeloyl-[acyl-carrier protein] methyl ester -> NADP + 3-Hydroxypimeloyl-[acyl-carrier protein] methyl ester  (cytosol)

527. 3-Oxo-pimeloyl-[ACP] methyl ester dehydratase (ijo1366_OPMEACPD)
   3-Hydroxypimeloyl-[acyl-carrier protein] methyl ester -> H2O + Enoylpimeloyl-[acyl-carrier protein] methyl ester  (cytosol)

528. Enoylpimeloyl-[ACP] methyl ester reductase (ijo1366_EPMEACPR)
   NADPH + H+ + Enoylpimeloyl-[acyl-carrier protein] methyl ester -> NADP + Pimeloyl-[acyl-carrier protein] methyl ester  (cytosol)

529. Pimeloyl-[ACP] methyl ester esterase (ijo1366_PMEACPE)
   H2O + Pimeloyl-[acyl-carrier protein] methyl ester -> meoh + Pimeloyl-[acyl-carrier protein]  (cytosol)

530. Hydorogen-peroxide:hydrogen-peroxide oxidoreductase (R00602)
   H2O2 + meoh -> 2 H2O + Formaldehyde  (cytosol)

531. L-valine:NADP+ oxidoreductase (deaminating) (R01212)
   H2O + NADP + L-Valine <-> NADPH + NH3 + H+ + 3mob  (cytosol)

532. ijo1366_ECOLI_1112_PDX5POi
   O2 + pdx5p -> Pyridoxal phosphate + H2O2  (cytosol)

533. ijo1366_ECOLI_724_DXPRIi
   NADPH + H+ + dxyl5p -> NADP + 2me4p  (cytosol)

534. D-Arabinose:NAD+ 1-oxidoreductase (R01574)
   NAD + D-Arabinose <-> NADH + H+ + D-Arabinono-1,4-lactone  (cytosol)

535. rxn02841 (R04048)
   O2 + 2-Dehydro-D-glucose <-> H2O2 + 2-Dehydro-D-glucono-1,5-lactone  (cytosol)

536. ijo1366_ECOLI_570_NDPK2
   ATP + udp <-> ADP + UTP  (cytosol)

537. ijo1366_ECOLI_437_ASPCT
   L-Aspartate + cbp -> Phosphate + H+ + cbasp  (cytosol)

538. ijo1366_ECOLI_694_DHORTS
   H2O + dhor-S <-> H+ + cbasp  (cytosol)

539. SUF [2Fe-2S] Transfer (ijo1366_S2FE2ST)
   4 H+ + SufBCD with bound [2Fe-2S] cluster -> [2Fe-2S] iron-sulfur cluster + SufBCD scaffold complex  (cytosol)

540. ECOLI_865_NTPTP2
   H2O + GTP -> gsn + C03279  (cytosol)

541. ijo1366_ECOLI_514_GSNK
   ATP + gsn -> ADP + H+ + GMP  (cytosol)

542. ECOLI_449_CBIAT
   ATP + H+ + cbi <-> C03279 + adocbi  (cytosol)

543. ijo1366_ECOLI_877_LCARR
   NADH + H+ + lald-D <-> NAD + 12ppd-R  (cytosol)

544. D-Mannonate:NADP+ 6-oxidoreductase (R02456)
   NADP + mana <-> NADPH + H+ + D-Mannuronate  (cytosol)

545. ijo1366_ECOLI_78_DAPE
   26dap-LL <-> 26dap-M  (cytosol)

546. ijo1366_ECOLI_80_DAPDC
   H+ + 26dap-M -> CO2 + L-Lysine  (cytosol)

547. 3-hydroxyacyl-CoA dehydrogenase (acetoacetyl-CoA) (ijo1366_HACD1)
   NADH + H+ + aacoa <-> NAD + 3hbcoa  (cytosol)

548. ijo1366_ECOLI_848_GLCP
   Phosphate + glycogen -> Glucose-1-phosphate  (cytosol)

549. ijo1366_ECOLI_1086_MLTP3
   Phosphate + Maltoheptaose <-> Glucose-1-phosphate + Maltohexaose  (cytosol)

550. ijo1366_ECOLI_491_GLGC
   ATP + H+ + Glucose-1-phosphate -> PPi + ADPglucose  (cytosol)

551. ijo1366_ECOLI_862_GTPCI
   H2O + GTP -> for + H+ + ahdt  (cytosol)

552. Ferroxamine reductase (ijo1366_FEOXAMR3)
   rbflvrd + 2 Generic ferrioxamine-Fe-III -> 2 Fe2+ + 2 H+ + Riboflavin + 2 feoxam-un  (cytosol)

553. ijo1366_ECOLI_160_LPLIPAL2A181
   2-octadec-11-enoyl-sn-glycerol 3-phosphate + H2O -> 2 H+ + Glycerol-3-phosphate + Octadecenoate (n-C18:1)  (cytosol)

554. ijo1366_ECOLI_137_G3PD7
   Glycerol-3-phosphate + 2dmmq8 -> 2-Demethylmenaquinol 8 + Glycerone-phosphate  (cytosol)

555. ijo1366_ECOLI_144_TMAOR2
   2-Demethylmenaquinol 8 + H+ + tmao -> H2O + tma + 2dmmq8  (cytosol)

556. ijo1366_ECOLI_688_QULNS
   Glycerone-phosphate + iasp -> 2 H2O + Phosphate + quln  (cytosol)

557. Sedoheptulose 1,7-bisphosphate D-glyceraldehyde-3-phosphate-lyase (ijo1366_FBA3)
   s17bp <-> Glycerone-phosphate + D-Erythrose4-phosphate  (cytosol)

558. ijo1366_ECOLI_751_FCLPA
   fc1p <-> Glycerone-phosphate + lald-L  (cytosol)

559. ijo1366_ECOLI_726_E4PD
   H2O + NAD + D-Erythrose4-phosphate <-> NADH + 2 H+ + 4per  (cytosol)

560. ijo1366_ECOLI_258_PERD
   NAD + 4per <-> NADH + H+ + ohpb  (cytosol)

561. ijo1366_ECOLI_727_DDPA
   H2O + Phosphoenolpyruvate + D-Erythrose4-phosphate -> Phosphate + 2dda7p  (cytosol)

562. ijo1366_ECOLI_126_DHQS
   2dda7p -> Phosphate + 3dhq  (cytosol)

563. ijo1366_ECOLI_183_DHQTi
   3dhq -> H2O + 3dhsk  (cytosol)

564. ijo1366_ECOLI_184_SHK3Dr
   NADPH + H+ + 3dhsk <-> NADP + skm  (cytosol)

565. ijo1366_ECOLI_561_SHKK
   ATP + skm -> ADP + H+ + skm5p  (cytosol)

566. ijo1366_ECOLI_1118_PSCVT
   Phosphoenolpyruvate + skm5p <-> Phosphate + 3psme  (cytosol)

567. ijo1366_ECOLI_244_CHORS
   3psme -> Phosphate + chor  (cytosol)

568. ijo1366_ECOLI_619_CHORM
   chor -> pphn  (cytosol)

569. ijo1366_ECOLI_924_PPNDH
   H+ + pphn -> H2O + CO2 + phpyr  (cytosol)

570. ijo1366_ECOLI_611_PGSA140
   Glycerol-3-phosphate + CDP-1,2-ditetradecanoylglycerol -> CMP + H+ + Phosphatidylglycerophosphate (ditetradecanoyl, n-C14:0)  (cytosol)

571. ijo1366_ECOLI_843_G3PD5
   Glycerol-3-phosphate + Q -> Glycerone-phosphate + QH2  (cytosol)

572. ijo1366_ECOLI_835_G3PT
   H2O + Glycerol-3-phosphate -> Phosphate + glyc  (cytosol)

573. ijo1366_ECOLI_120_2AGPGAT181
   2-Acyl-sn-glycero-3-phosphoglycerol (n-C18:1) + ATP + Octadecenoate (n-C18:1) -> PPi + AMP + Phosphatidylglycerol (dioctadec-11-enoyl, n-C18:1)  (cytosol)

574. ijo1366_ECOLI_614_DHPPD
   NAD + Cis-3-(3-carboxyethyl)-3,5-cyclohexadiene-1,2-diol -> NADH + H+ + dhpppn  (cytosol)

575. ijo1366_ECOLI_530_HEPK1
   ATP + Heptosyl-heptosyl-kdo2-lipidA -> ADP + H+ + Phospho-heptosyl-heptosyl-kdo2-lipidA  (cytosol)

576. ijo1366_ECOLI_356_HEPT3
   adphep-LD + Phospho-heptosyl-heptosyl-kdo2-lipidA -> ADP + H+ + Heptosyl-phospho-heptosyl-heptosyl-kdo2-lipidA  (cytosol)

577. ijo1366_R00434
   GTP -> PPi + 35cgmp  (cytosol)

578. 3',5'-cyclic-nucleotide phosphodiesterase (ijo1366_PDE4)
   H2O + 35cgmp -> H+ + GMP  (cytosol)

579. ijo1366_ECOLI_147_TRSARr
   NADH + H+ + 2h3oppan <-> NAD + glyc-R  (cytosol)

580. ijo1366_ECOLI_510_GLYCK
   ATP + glyc-R -> ADP + H+ + 3pg  (cytosol)

581. ijo1366_ECOLI_242_PGCD
   NAD + 3pg -> NADH + H+ + 3php  (cytosol)

582. ijo1366_ECOLI_1040_XTSNH
   H2O + xtsn -> rib-D + xan  (cytosol)

583. Peroxyaminoacrylate reductase (ijo1366_POAACR)
   NADH + Peroxyaminoacrylate -> 3-Aminoacrylate + H2O + NAD  (cytosol)

584. ijo1366_ECOLI_262_PRASCS
   ATP + L-Aspartate + 5aizc -> ADP + Phosphate + H+ + 25aics  (cytosol)

585. ijo1366_ECOLI_266_IDOND
   NADH + H+ + 5dglcn <-> NAD + idon-L  (cytosol)

586. ijo1366_ECOLI_966_NADN
   H2O + NAD -> H+ + Nicotinamide + adprib  (cytosol)

587. ijo1366_ECOLI_541_NADK
   ATP + NAD -> NADP + ADP + H+  (cytosol)

588. ijo1366_ECOLI_969_SGSAD
   H2O + NAD + sucgsa -> NADH + 2 H+ + sucglu  (cytosol)

589. ijo1366_ECOLI_196_ECOAH5
   3hddcoa <-> H2O + dd2coa  (cytosol)

590. ijo1366_ECOLI_680_ACOAD5f
   FAD + ddcacoa <-> fadh2 + dd2coa  (cytosol)

591. ijo1366_ECOLI_630_NTD4
   H2O + CMP -> Phosphate + cytd  (cytosol)

592. ijo1366_ECOLI_658_CYTDK2
   GTP + cytd -> gdp + CMP + H+  (cytosol)

593. ijo1366_ECOLI_518_ATPHs
   H2O + ATP + H+ -> ITP + NH3  (cytosol)

594. ijo1366_ECOLI_949_NTPP9
   H2O + ITP -> PPi + H+ + imp  (cytosol)

595. ijo1366_ECOLI_945_IMPD
   H2O + NAD + imp -> NADH + H+ + xmp  (cytosol)

596. ijo1366_ECOLI_973_ALDD3y
   H2O + NADP + Propanal -> NADPH + 2 H+ + ppa  (cytosol)

597. 2-hydroxycyclohexan-1-one,NADPH:oxygen 2-oxidoreductase (R03281)
   NADPH + O2 + H+ + 2-Hydroxycyclohexan-1-one <-> H2O + NADP + 6-Hydroxyhexan-6-olide  (cytosol)

598. ijo1366_ECOLI_697_DNMPPA
   H2O + dhpmp -> Phosphate + dhnpt  (cytosol)

599. ECOLI_693_DHNPA2
   dhnpt -> 6-hydroxymethyl dihydropterin + gcald  (cytosol)

600. ijo1366_ECOLI_798_GCALDD
   H2O + NAD + gcald -> NADH + 2 H+ + glyclt  (cytosol)

601. ijo1366_ECOLI_804_GDPMNH
   H2O + GDP-mannose -> gdp + H+ + man  (cytosol)

602. rxn02863 (R04092)
   FAD + 3-Dehydrosphinganine <-> fadh2 + 3-Ketosphingosine  (cytosol)

603. rxn02180 (R03044)
   NADPH + H+ + Pregnan-21-al <-> NADP + Pregnan-21-ol  (cytosol)

604. ijo1366_ECOLI_695_DHORD5
   dhor-S + mql7 -> orot + Menaquinol  (cytosol)

605. 2-trans,6-trans-farnesyl-diphosphate 2-cis-trans-isomerase (R08746)
   Farnesyldiphosphate <-> (2Z,6E)-Farnesyl diphosphate  (cytosol)

606. ijo1366_ECOLI_389_ALLPI
   all6p <-> Allulose 6-phosphate  (cytosol)

607. rxn04133 (R06064)
   H2O + 5-Hydroxyisourate <-> CO2 + (S)-(+)-allantoin  (cytosol)

608. 3beta-hydroxy-4beta-methyl-5alpha-cholest-7-ene-4alpha- (R04483)
   NAD + 3beta-Hydroxy-4beta-methyl-5alpha-cholest-7-ene-4alpha-carboxylate <-> NADH + CO2 + H+ + 4alpha-Methyl-5alpha-cholest-7-en-3-one  (cytosol)

609. 3beta-hydroxy-4beta-methyl-5alpha-cholest-7-ene-4alpha- (R07149)
   NADP + 3beta-Hydroxy-4beta-methyl-5alpha-cholest-7-ene-4alpha-carboxylate <-> NADPH + CO2 + H+ + 4alpha-Methyl-5alpha-cholest-7-en-3-one  (cytosol)

610. Lipoyl-adenylate protein ligase (ijo1366_LIPAMPL)
   lipoamp -> AMP + Lipoate (protein bound)  (cytosol)

611. ijo1366_ECOLI_53_DAGK181
   1,2-Diacyl-sn-glycerol (dioctadec-11-enoyl, n-C18:1) + ATP -> ADP + H+ + 1,2-dioctadec-11-enoyl-sn-glycerol 3-phosphate  (cytosol)

612. ijo1366_ECOLI_826_G1SAT
   glu1sa <-> 5aop  (cytosol)

613. ijo1366_ECOLI_3_PPBNGS
   2 5aop -> 2 H2O + H+ + ppbng  (cytosol)

614. ijo1366_ECOLI_934_HMBS
   H2O + 4 ppbng -> Hydroxymethylbilane + 4 NH3  (cytosol)

615. ijo1366_ECOLI_1048_UPP3S
   Hydroxymethylbilane -> H2O + UroporphyrinogenIII  (cytosol)

616. ijo1366_ECOLI_39_UPPDC1
   4 H+ + UroporphyrinogenIII -> 4 CO2 + cpppg3  (cytosol)

617. ijo1366_ECOLI_635_CPPPGO
   O2 + 2 H+ + cpppg3 -> 2 H2O + 2 CO2 + pppg9  (cytosol)

618. ijo1366_ECOLI_2_PPPGO
   1.5 O2 + pppg9 -> 3 H2O + ppp9  (cytosol)

619. ijo1366_ECOLI_265_APRAUR
   NADPH + H+ + 5apru -> NADP + 5aprbu  (cytosol)

620. ijo1366_ECOLI_264_PMDPHT
   H2O + 5aprbu -> Phosphate + 4r5au  (cytosol)

621. ijo1366_ECOLI_812_GGPTRCO
   H2O + O2 + Gamma-glutamyl-putrescine -> H2O2 + NH3 + Gamma-glutamyl-gamma-butyraldehyde  (cytosol)

622. ijo1366_ECOLI_743_ACOAD8f
   FAD + stcoa <-> fadh2 + Trans-Octadec-2-enoyl-CoA  (cytosol)

623. ijo1366_ECOLI_179_IPPMIa
   3c2hmp <-> H2O + 2ippm  (cytosol)

624. ijo1366_ECOLI_887_NADH10
   NADH + H+ + mql7 -> NAD + Menaquinol  (cytosol)

625. ijo1366_ECOLI_525_NTPP6
   H2O + ATP -> PPi + AMP + H+  (cytosol)

626. ijo1366_ECOLI_1153_THRD_L
   L-Threonine -> 2-Oxobutyrate + NH3  (cytosol)

627. ijo1366_ECOLI_474_DPCOAK
   ATP + dpcoa -> ADP + CoA + H+  (cytosol)

628. Nucleoside:oxygen 5'-oxidoreductase (R00055)
   O2 + 2 ins <-> 2 H2O + 2 5'-Oxoinosine  (cytosol)

629. rxn11662 (R05822)
   O2 + 2 5'-Oxoinosine <-> 2 9-Riburonosylhypoxanthine  (cytosol)

630. ijo1366_ECOLI_555_RBK_L1
   ATP + L-Ribulose -> ADP + H+ + L-ribulose-5-phosphate  (cytosol)

631. ijo1366_ECOLI_961_GALS3
   H2O + melib -> D-Glucose + gal  (cytosol)

632. L-Carnitine hydro-lyase (R01925)
   H+ + crn <-> H2O + 4-(Trimethylammonio)but-2-enoate  (cytosol)

633. 4,5-dihydroxy-2,3-pentanedione cyclization (spontaneous) (ijo1366_DHPTDCs2)
   dhptd -> (2R,4S)-2-methyl-2,4-dihydroxydihydrofuran-3-one  (cytosol)

634. ECOLI_747_FECRMR1
   fadh2 + 2 fecrm -> FAD + 2 Fe2+ + 2 H+ + 2 fecrm-un  (cytosol)

635. Aldehyde dehydrogenase (phenylacetaldehyde, NAD) (ijo1366_ALDD19xr)
   H2O + NAD + pacald <-> NADH + 2 H+ + pac  (cytosol)

636. ijo1366_ECOLI_573_XYLK2
   ATP + xylu-L -> ADP + H+ + xu5p-L  (cytosol)

637. ijo1366_ECOLI_737_FADRx
   NADH + FAD + H+ -> NAD + fadh2  (cytosol)

638. ECOLI_27_FEOXAMR3
   rbflvrd + 2 Generic ferrioxamine-Fe-III -> 2 Fe2+ + 2 H+ + Riboflavin + 2 feoxam-un  (cytosol)

639. ijo1366_ECOLI_402_NTD7
   H2O + AMP -> Phosphate + adn  (cytosol)

640. ijo1366_ECOLI_341_ADNK1
   ATP + adn -> ADP + AMP + H+  (cytosol)

641. ijo1366_ECOLI_670_FACOAE100
   H2O + Decanoyl-CoA -> CoA + H+ + Decanoate  (cytosol)

642. ijo1366_ECOLI_976_NMNN
   H2O + Nicotinamide ribonucleotide -> H+ + ribose-5-phosphate + Nicotinamide  (cytosol)

643. ijo1366_ECOLI_348_PYK
   ADP + Phosphoenolpyruvate + H+ -> ATP + Pyruvate  (cytosol)

644. thiomorpholine-3-carboxylate:NAD+ 5,6-oxidoreductase (R04339)
   NAD + Thiomorpholine 3-carboxylate <-> NADH + H+ + 3,4-Dehydrothiomorpholine-3-carboxylate  (cytosol)

645. ijo1366_ECOLI_1050_FALDH2
   NAD + Hydroxymethylglutathione <-> NADH + H+ + Sfglutth  (cytosol)

646. ijo1366_ECOLI_1025_TREH
   H2O + tre -> 2 D-Glucose  (cytosol)

647. ijo1366_ECOLI_876_HPYRRy
   NADPH + H+ + hpyr -> NADP + glyc-R  (cytosol)

648. ijo1366_ECOLI_407_AGM4PH
   H2O + N-Acetyl-D-glucosamine(anhydrous)N-Acetylmuramyl-tetrapeptide -> N-Acetyl-D-glucosamine + 1,6-anhydrous-N-Acetylmuramyl-tetrapeptide  (cytosol)

649. rxn03609 (R05297)
   H2O + 2-Oxohex-trans-4-enoate <-> 4-Hydroxy-2-oxohexanoate  (cytosol)

650. 2',4,4',6'-tetrahydroxychalcone:oxygen oxidoreductase (R07224)
   O2 + Isosalipurpol <-> H2O + Aureusidin  (cytosol)

651. ijo1366_ECOLI_312_AGPR
   NADP + Phosphate + acg5sa <-> NADPH + H+ + acg5p  (cytosol)

652. taxifolin,NADH:oxygen oxidoreductase (8-hydroxylating) (R03637)
   NADH + O2 + H+ + Taxifolin <-> H2O + NAD + 2,3-Dihydrogossypetin  (cytosol)

653. (S)-3-(Imidazol-5-yl)lactate:NAD+ oxidoreductase (R04185)
   NAD + (S)-3-(Imidazol-5-yl)lactate <-> NADH + H+ + Imidazole pyruvate  (cytosol)

654. ijo1366_ECOLI_675_DCYTD
   H2O + H+ + Deoxycytidine -> Deoxyuridine + NH3  (cytosol)

655. ijo1366_ECOLI_923_OMPDC
   H+ + orot5p -> CO2 + ump  (cytosol)

656. ijo1366_ECOLI_177_LPLIPAL2A140
   2-tetradecanoyl-sn-glycerol 3-phosphate + H2O -> 2 H+ + Glycerol-3-phosphate + ttdca  (cytosol)

657. Oxalyl-CoA decarboxylase (ijo1366_OXCDC)
   H+ + oxalcoa -> CO2 + forcoa  (cytosol)

658. ijo1366_ECOLI_409_AGM4PA
   H2O + N-Acetyl-D-glucosamine(anhydrous)N-Acetylmuramyl-tetrapeptide -> L-alanine-D-glutamate-meso-2,6-diaminoheptanedioate-D-alanine + N-Acetyl-D-glucosamine(anhydrous)N-Acetylmuramic acid  (cytosol)

659. ijo1366_ECOLI_404_AGMH
   H2O + N-Acetyl-D-glucosamine(anhydrous)N-Acetylmuramic acid -> N-Acetyl-D-glucosamine + anhm  (cytosol)

660. ijo1366_ECOLI_112_LPLIPAL2G160
   2-Acyl-sn-glycero-3-phosphoglycerol (n-C16:0) + H2O -> H+ + hdca + Glycerophosphoglycerol  (cytosol)

661. ijo1366_ECOLI_109_LPLIPAL2G141
   2-Acyl-sn-glycero-3-phosphoglycerol (n-C14:1) + H2O -> H+ + Glycerophosphoglycerol + Tetradecenoate (n-C14:1)  (cytosol)

662. GTP:GTP guanylyltransferase (R00012)
   2 GTP <-> PPi + gp4g  (cytosol)

663. L-Threonine racemase (R01467)
   L-Threonine <-> D-Threonine  (cytosol)

664. ijo1366_ECOLI_572_XYLK
   ATP + xylu-D -> ADP + H+ + D-Xylulose5-phosphate  (cytosol)

665. ijo1366_ECOLI_1104_THRD
   NAD + L-Threonine -> NADH + H+ + 2aobut  (cytosol)

666. Ring 1,2-phenylacetyl-CoA epoxidase (NADPH) (ijo1366_PACCOAE)
   NADPH + O2 + H+ + phaccoa -> H2O + NADP + Ring 1,2-epoxyphenylacetyl-CoA  (cytosol)

667. Indan-1-ol:NADP+ 1-oxidoreductase (R03583)
   NADP + Indan-1-ol <-> NADPH + H+ + Indanone  (cytosol)

668. Acylphosphatase (C14:0) (ijo1366_APH140)
   H2O + Tetradecanoyl-phosphate (n-C14:0) -> Phosphate + 2 H+ + ttdca  (cytosol)

669. 2,3-dehydroadipyl-CoA hydratase (ijo1366_DHACOAH)
   H2O + 23dhacoa <-> 3hadpcoa  (cytosol)

670. ijo1366_ECOLI_1120_PTA2
   Phosphate + Propionyl-CoA -> CoA + ppap  (cytosol)

671. rxn04069 (R05836)
   2 H+ + 3alpha,12alpha-Dihydroxy-5beta-chol-6-enoate <-> Deoxycholate  (cytosol)

672. ijo1366_ECOLI_406_AGM3PA
   H2O + N-Acetyl-D-glucosamine(anhydrous)N-Acetylmuramyl-tripeptide -> L-alanine-D-glutamate-meso-2,6-diaminoheptanedioate + N-Acetyl-D-glucosamine(anhydrous)N-Acetylmuramic acid  (cytosol)

673. ijo1366_ECOLI_1070_LADGMDH
   H2O + L-alanine-D-glutamate-meso-2,6-diaminoheptanedioate -> 26dap-M + L-alanine-D-glutamate  (cytosol)

674. ijo1366_ECOLI_1068_ALAGLUE
   L-alanine-D-glutamate <-> L-alanine-L-glutamate  (cytosol)

675. Uracil-5-carboxylate carboxy-lyase (R00973)
   Uracil 5-carboxylate -> CO2 + ura  (cytosol)

676. ijo1366_ECOLI_64_DAPAL
   H2O + 2,3-Diaminopropionate -> Pyruvate + 2 NH3  (cytosol)

677. ijo1366_ECOLI_161_LPLIPAL2A180
   2-octadecanoyl-sn-glycerol 3-phosphate + H2O -> 2 H+ + Glycerol-3-phosphate + ocdca  (cytosol)

678. ijo1366_ECOLI_632_HCO3E
   H2O + CO2 <-> H+ + hco3  (cytosol)

679. ijo1366_ECOLI_1136_RMI
   rmn <-> rml  (cytosol)

680. ijo1366_ECOLI_434_ASNS2
   ATP + L-Aspartate + NH3 -> PPi + AMP + H+ + L-Asparagine  (cytosol)

681. ijo1366_ECOLI_178_IPMD
   NAD + 3c2hmp -> NADH + H+ + 3c4mop  (cytosol)

682. ijo1366_ECOLI_180_OMCDC
   H+ + 3c4mop -> CO2 + 4mop  (cytosol)

683. ijo1366_ECOLI_70_KARA1
   NADP + 23dhmb <-> NADPH + H+ + alac-S  (cytosol)

684. ijo1366_ECOLI_940_HKNTDH
   H2O + 2-hydroxy-6-ketononatrienedioate -> H+ + fum + op4en  (cytosol)

685. ijo1366_ECOLI_94_LPLIPAL2E161
   2-Acyl-sn-glycero-3-phosphoethanolamine (n-C16:1) + H2O -> H+ + g3pe + Hexadecenoate (n-C16:1)  (cytosol)

686. lactaldehyde:NADP+ oxidoreductase (R07139)
   NADP + Lactaldehyde <-> NADPH + H+ + mthgxl  (cytosol)

687. ijo1366_ECOLI_859_LGTHL
   GSH + mthgxl -> lgt-S  (cytosol)

688. Carbamate deaminase (ijo1366_CBMD)
   2 H+ + cbm -> CO2 + NH3  (cytosol)

689. Phosphomannomutase (ijo1366_PMANM)
   man1p <-> man6p  (cytosol)

690. ijo1366_ECOLI_917_EAR180y
   NADPH + H+ + Trans-octadec-2-enoyl-[acyl-carrier protein] -> NADP + Octadecanoyl-ACP (n-C18:0ACP)  (cytosol)

691. ijo1366_ECOLI_316_ACGK
   ATP + acglu -> ADP + acg5p  (cytosol)

692. ijo1366_ECOLI_155_MCITD
   2-Methylcitrate -> H2O + cis-2-Methylaconitate  (cytosol)

693. ECOLI_154_MICITD
   H2O + cis-2-Methylaconitate -> micit  (cytosol)

694. Ferroxamine reductase (ijo1366_FEOXAMR2)
   2 Generic ferrioxamine-Fe-III + Reduced FMN -> 2 Fe2+ + fmn + 2 H+ + 2 feoxam-un  (cytosol)

695. ijo1366_ECOLI_486_FMNAT
   ATP + fmn + H+ -> PPi + FAD  (cytosol)

696. ijo1366_ECOLI_710_SHCHD2
   NAD + dscl -> NADH + H+ + scl  (cytosol)

697. CoA:NADP+ oxidoreductase (R07175)
   NADP + 2 CoA <-> NADPH + H+ + CoA-disulfide  (cytosol)

698. SUF [4Fe-4S] Reduction (ijo1366_S4FE4SR)
   2 H+ + fadh2 + SufBCD with two bound [2Fe-2S] clusters -> FAD + SufBCD with bound [4Fe-4S] cluster  (cytosol)

699. SUF [4Fe-4S] Transfer (ijo1366_S4FE4ST)
   4 H+ + SufBCD with bound [4Fe-4S] cluster -> [4Fe-4S] iron-sulfur cluster + SufBCD scaffold complex  (cytosol)

700. ijo1366_ECOLI_431_ASPT
   L-Aspartate -> fum + NH3  (cytosol)

701. ijo1366_ECOLI_121_LPLIPAL2G181
   2-Acyl-sn-glycero-3-phosphoglycerol (n-C18:1) + H2O -> H+ + Glycerophosphoglycerol + Octadecenoate (n-C18:1)  (cytosol)

702. rxn02543 (R03564)
   Tropine + Tropate -> H2O + Daturine  (cytosol)

703. Cob(I)alamin adenosyltransferase (ijo1366_CBLAT)
   ATP + H+ + cbl1 <-> adocbl + Triphosphate  (cytosol)

704. Inorganic triphosphatase (ijo1366_PPA2)
   H2O + Triphosphate -> Phosphate + PPi + H+  (cytosol)

705. 2,3 dioxo-L-gulonate reductase (ijo1366_DOGULNR)
   NADH + H+ + 23doguln -> NAD + 3dhguln  (cytosol)

706. ECOLI_749_FEOXAMR1
   fadh2 + 2 Generic ferrioxamine-Fe-III -> FAD + 2 Fe2+ + 2 H+ + 2 feoxam-un  (cytosol)

707. ijo1366_ECOLI_748_FEENTERR1
   fadh2 + 2 feenter -> FAD + 2 Fe2+ + 2 H+ + 2 Enterochelin  (cytosol)

708. ijo1366_ECOLI_616_AMPTASECG
   H2O + cgly -> Glycine + L-Cysteine  (cytosol)

709. ijo1366_R08166
   2sephchc -> Pyruvate + 2shchc  (cytosol)

710. ijo1366_ECOLI_175_SUCBZS
   2shchc -> H2O + sucbz  (cytosol)

711. Acyl-(acyl carrier protein):phosphate acyltransferase (C18:1) (ijo1366_ACPPAT181)
   Phosphate + H+ + Cis-octadec-11-enoyl-[acyl-carrier protein] (n-C18:1) -> ACP + Octadecanoyl-phosphate (n-C18:1)  (cytosol)

712. Cyclic pyranopterin monophosphate synthase (ijo1366_CPMPS)
   H2O + GTP -> PPi + Cyclic pyranopterin monophosphate; C18239  (cytosol)

713. ijo1366_ECOLI_391_ALLTAMH
   2 H2O + 2 H+ + alltt -> CO2 + urdglyc + 2 NH3  (cytosol)

714. ijo1366_ECOLI_1106_URDGLYCD
   NAD + urdglyc -> NADH + H+ + oxur  (cytosol)

715. ijo1366_ECOLI_31_UGLYCH
   H2O + 2 H+ + urdglyc -> CO2 + glx + 2 NH3  (cytosol)

716. ijo1366_ECOLI_1067_L_LACD2
   lac-L + Q -> Pyruvate + QH2  (cytosol)

717. dTDPglucose 4-epimerase (R02984)
   dtdpglu <-> dTDP-galactose  (cytosol)

718. Aerobactin reductase (ijo1366_ARBTNR3)
   rbflvrd + 2 Aerobactin -> 2 Fe2+ + 2 H+ + Riboflavin + 2 Aerobactin minus Fe3  (cytosol)

719. ijo1366_ECOLI_588_OCBT
   cbp + orn <-> Phosphate + H+ + citr-L  (cytosol)

720. ijo1366_ECOLI_982_FACOAE80
   H2O + occoa -> CoA + H+ + octa  (cytosol)

721. Acylphosphatase (C16:1) (ijo1366_APH161)
   H2O + Hexadecanoyl-phosphate (n-C16:1) -> Phosphate + 2 H+ + Hexadecenoate (n-C16:1)  (cytosol)

722. ijo1366_ECOLI_522_SERASr
   ATP + L-Serine + H+ <-> PPi + L-seryl-AMP  (cytosol)

723. ijo1366_R05645
   s7p -> gmhep7p  (cytosol)

724. ijo1366_ECOLI_849_GMHEPPA
   H2O + gmhep17bp -> Phosphate + gmhep1p  (cytosol)

725. ijo1366_ECOLI_665_DATPHs
   H2O + H+ + dATP -> NH3 + ditp  (cytosol)

726. ijo1366_ECOLI_703_NTPP10
   H2O + ditp -> PPi + H+ + dimp  (cytosol)

727. ijo1366_ECOLI_700_NTD12
   H2O + dimp -> Phosphate + Deoxyinosine  (cytosol)

728. ijo1366_ECOLI_631_PPC
   H2O + CO2 + Phosphoenolpyruvate -> Phosphate + Oxaloacetate + H+  (cytosol)

729. ijo1366_ECOLI_102_2AGPGAT120
   2-Acyl-sn-glycero-3-phosphoglycerol (n-C12:0) + ATP + ddca -> PPi + AMP + Phosphatidylglycerol (didodecanoyl, n-C12:0)  (cytosol)

730. rxn04408 (R06553)
   Naringenin <-> 2 H+ + Genistein  (cytosol)

731. 3-hydroxyphenylacetate,NADH:oxygen oxidoreductase (6-hydroxylating) (R02515)
   NADH + O2 + H+ + 3-Hydroxyphenylacetate <-> H2O + NAD + Homogentisate  (cytosol)

732. ijo1366_ECOLI_452_CYTK1
   ATP + CMP <-> ADP + cdp  (cytosol)

733. Aerobactin reductase (ijo1366_ARBTNR1)
   fadh2 + 2 Aerobactin -> FAD + 2 Fe2+ + 2 H+ + 2 Aerobactin minus Fe3  (cytosol)

734. NADH:hydrogen-peroxide oxidoreductase (R00090)
   NADH + H2O2 + H+ -> 2 H2O + NAD  (cytosol)

735. ijo1366_ECOLI_263_AIRC3
   5aizc <-> 5-phosphoribosyl-5-carboxyaminoimidazole  (cytosol)

736. ijo1366_ECOLI_378_PANTS
   ATP + ala-B + pant-R -> PPi + AMP + H+ + pnto-R  (cytosol)

737. ijo1366_ECOLI_545_PNTK
   ATP + pnto-R -> ADP + H+ + 4-phosphopantothenate  (cytosol)

738. ijo1366_ECOLI_347_RNDR1b
   ADP + Glutaredoxin (reduced) -> H2O + dadp + Glutaredoxin (oxidized)  (cytosol)

739. ijo1366_ECOLI_854_GRXR
   2 GSH + Glutaredoxin (oxidized) -> gthox + Glutaredoxin (reduced)  (cytosol)

740. ijo1366_ECOLI_858_GTHOr
   NADPH + H+ + gthox <-> NADP + 2 GSH  (cytosol)

741. glutathione:NAD+ oxidoreductase (R00094)
   NAD + 2 GSH <-> NADH + H+ + gthox  (cytosol)